AGORA2 Salmonella enterica subsp enterica serovar Newport str CVM 35202: Pyrimidine synthesis
Organism: Salmonella enterica subsp enterica serovar Newport str CVM 35202
23 reactions and 21 genes.

1. Carbamoyl-Phosphate Synthase (Glutamine-Hydrolysing) (CBPS), EC 6.3.5.5
   2 ATP + L-glutamine + Water + Bicarbonate → 2 ADP + Carbamoyl phosphate + L-glutamate + 2 proton + hydrogenphosphate  (cytosol)
   Genes: 796734.3.588_1.peg or 796734.3.589_4.peg

2. aspartate carbamoyltransferase (ASPCT), EC 2.1.3.2
   L-aspartate + Carbamoyl phosphate → N-Carbamoyl-L-aspartate + proton + hydrogenphosphate  (cytosol)
   Genes: 796734.3.2529_5.peg

3. Dihydroorotase (DHORTS), EC 3.5.2.3
   (S)-dihydroorotate + Water ⇌ N-Carbamoyl-L-aspartate + proton  (cytosol)
   Genes: 796734.3.2183_6.peg

4. CTP Synthase (Glutamine) (CTPS2), EC 6.3.4.2
   ATP + L-glutamine + Water + UTP → ADP + CTP + L-glutamate + 2 proton + hydrogenphosphate  (cytosol)
   Genes: 796734.3.793_19.peg

5. dihydoorotic acid dehydrogenase (quinone8) (DHORD2), EC 1.3.5.2
   (S)-dihydroorotate + Ubiquinone-8 → Orotate + Ubiquinol-8  (cytosol)
   Genes: 796734.3.2290_7.peg

6. Orotidine-5-phosphate pyrophosphate phosphoribosyltransferase (OROTPT), EC 2.4.2.10
   Orotate + 5-Phospho-alpha-D-ribose 1-diphosphate → Orotidine 5-phosphate + Diphosphate  (cytosol)
   Genes: 796734.3.3743_13.peg

7. Orotidine-5-Phosphate Decarboxylase (OMPDC), EC 4.1.1.23
   proton + Orotidine 5-phosphate → Carbon dioxide + UMP  (cytosol)
   Genes: 796734.3.1412_14.peg

8. dihydroorotic acid (menaquinone-8) (DHORD5), EC 1.3.5.2
   (S)-dihydroorotate + Menaquinone 8 → Menaquinol 8 + Orotate  (cytosol)
   Genes: 796734.3.2290_7.peg

9. Uridine Kinase (ATP:Uridine) (URIK1), EC 2.7.1.213, 2.7.1.48
   ATP + Uridine → ADP + proton + UMP  (cytosol)
   Genes: SEEN202_RS40045 or WP_000132082.1 or (SEEN202_RS29465 or WP_000806780.1)

10. cytidine kinase (dCTP:Cytidine) (URIK10), EC 2.7.1.48
   Cytidine + dCTP → CMP + dCDP + proton  (cytosol)
   Genes: SEEN202_RS40045 or (WP_000806780.1 or SEEN202_RS29465)

11. cytidine kinase (dUTP:Cytidine) (URIK11), EC 2.7.1.48
   Cytidine + dUTP → CMP + dUDP + proton  (cytosol)
   Genes: SEEN202_RS40045 or (SEEN202_RS29465 or WP_000806780.1)

12. cytidine kinase (dATP:Cytidine) (URIK12), EC 2.7.1.48
   Cytidine + dATP → CMP + dADP + proton  (cytosol)
   Genes: SEEN202_RS40045 or (SEEN202_RS29465 or WP_000806780.1)

13. cytidine kinase (dGTP:Cytidine) (URIK13), EC 2.7.1.48
   Cytidine + dGTP → CMP + dGDP + proton  (cytosol)
   Genes: SEEN202_RS40045 or (SEEN202_RS29465 or WP_000806780.1)

14. cytidine kinase (dTTP:Cytidine) (URIK14), EC 2.7.1.48
   Cytidine + dTTP → CMP + dTDP + proton  (cytosol)
   Genes: SEEN202_RS40045 or (SEEN202_RS29465 or WP_000806780.1)

15. uridine kinase (GTP:Uridine) (URIK2), EC 2.7.1.48
   GTP + Uridine → GDP + proton + UMP  (cytosol)
   Genes: SEEN202_RS40045 or WP_000132082.1 or (SEEN202_RS29465 or WP_000806780.1)

16. uridine kinase (ITP:Uridine) (URIK3), EC 2.7.1.48
   ITP(3-) + Uridine → proton + IDP(3-) + UMP  (cytosol)
   Genes: SEEN202_RS40045 or WP_000132082.1 or (WP_000806780.1 or SEEN202_RS29465)

17. uridine kinase (UTP:Uridine) (URIK4), EC 2.7.1.48
   Uridine + UTP → proton + UDP + UMP  (cytosol)
   Genes: SEEN202_RS40045 or (WP_000806780.1 or SEEN202_RS29465)

18. uridine kinase (dCTP:Uridine) (URIK5), EC 2.7.1.48
   dCTP + Uridine → dCDP + proton + UMP  (cytosol)
   Genes: SEEN202_RS40045 or (WP_000806780.1 or SEEN202_RS29465)

19. uridine kinase (dUTP:Uridine) (URIK6), EC 2.7.1.48
   dUTP + Uridine → dUDP + proton + UMP  (cytosol)
   Genes: SEEN202_RS40045 or (SEEN202_RS29465 or WP_000806780.1)

20. uridine kinase (dATP:Uridine) (URIK7), EC 2.7.1.48
   dATP + Uridine → dADP + proton + UMP  (cytosol)
   Genes: SEEN202_RS40045 or (WP_000806780.1 or SEEN202_RS29465)

21. uridine kinase (dGTP:Uridine) (URIK8), EC 2.7.1.48
   dGTP + Uridine → dGDP + proton + UMP  (cytosol)
   Genes: SEEN202_RS40045 or (WP_000806780.1 or SEEN202_RS29465)

22. uridine kinase (dTTP:Uridine) (URIK9), EC 2.7.1.48
   dTTP + Uridine → dTDP + proton + UMP  (cytosol)
   Genes: SEEN202_RS40045 or (WP_000806780.1 or SEEN202_RS29465)

23. yUMP synthetase (YUMPS), EC 4.2.1.70
   alpha-D-Ribose 5-phosphate + uracil ⇌ Water + Pseudouridine 5-phosphate  (cytosol)
   Genes: (SEEN202_RS33390 and SEEN202_RS38915) or (SEEN202_RS35495 and SEEN202_RS42560 and SEEN202_RS28245 and SEEN202_RS32300 and SEEN202_RS39535 and (SEEN202_RS35750 or WP_000846314.1))